One subsystem of HS (PaulineGHG/aucomana), a genome-scale metabolic model of an organism or community that the file does not name: 3 reactions and 3 genes.

- L-aspartate + dioxygen => H+ + 2-iminosuccinate + hydrogen peroxide in the cytosol. L-aspartate oxidase, encoded by (CP000802_1_0801) or (CP000802_1_2721).
- 2-iminosuccinate + glycerone phosphate => quinolinate + 2 H2O + phosphate in the cytosol. quinolinate synthetase complex, A subunit, encoded by CP000802_1_0801.
- 5-phospho-α-D-ribose 1-diphosphate + quinolinate + 2 H+ => CO2 + β-nicotinate D-ribonucleotide + diphosphate in the cytosol. nicotinate-nucleotide diphosphorylase (carboxylating), encoded by CP000802_1_0113.

Genes: CP000802_1_0801, CP000802_1_2721, CP000802_1_0113

Subsystem: nicotine biosynthesis